A KEGG organism pathway
Organism: Yersinia enterocolitica WA (Prokaryotes > Bacteria > Enterobacteria > Yersinia)
The steps and any description are KEGG's general ones. This genome's genes are matched to them by orthology.

[Interactions and regulation (reference wiring, genes placed by orthology)]
* Key: -> activation, -| inhibition, => induced expression, =| repressed expression, --- binding, -+- dissociation, ..> indirect effect, -/- lost interaction, ... state change.
* ptsI -> ptsH (phosphorylation)
* ptsH -> the complex of crr + ptsG; nagE; the complex of CH47_1447 [malX] + crr; CH47_2924 [scrA]; CH47_1536 [bglF]/CH47_833 [bglF]; the complex of CH47_659 [ascF] + crr; the complex of treP + crr; the complex of murP + crr; the complex of celB group (celB, CH47_3627 [celB], CH47_3629 [celB], CH47_711 [celB]) + chbB/CH47_3628 [celA]/CH47_712 [celA] + chbA; mtlA; the complex of CH47_1173 [manZ] + CH47_1174 [manY] + manX; the complex of CH47_2676 [sorM] + CH47_2675 [sorA] + sorB + CH47_2673 [sorF]; the complex of srlE + CH47_512 [srlB] + srlA; the complex of CH47_747 [ulaA] + CH47_749 [ulaC] + CH47_748 [ulaB] (phosphorylation)
* The complex of crr + ptsG is linked to D-Glucose 6-phosphate (relation type not given)
* The complex of CH47_1173 [manZ] + CH47_1174 [manY] + manX is linked to D-Mannose 6-phosphate (relation type not given)
* nagE is linked to N-Acetyl-D-glucosamine 6-phosphate (relation type not given)
* The complex of CH47_1447 [malX] + crr is linked to Maltose 6'-phosphate/D-Glucose 6-phosphate (relation type not given)
* The complex of CH47_2676 [sorM] + CH47_2675 [sorA] + sorB + CH47_2673 [sorF] is linked to Sorbose 1-phosphate (relation type not given)
* CH47_1536 [bglF]/CH47_833 [bglF] is linked to Arbutin 6-phosphate/Salicin 6-phosphate (relation type not given)
* CH47_2924 [scrA] is linked to Sucrose 6-phosphate (relation type not given)
* The complex of CH47_659 [ascF] + crr is linked to Arbutin 6-phosphate/Salicin 6-phosphate/6-Phospho-beta-D-glucosyl-(1,4)-D-glucose (relation type not given)
* The complex of murP + crr is linked to N-Acetylmuramic acid 6-phosphate (relation type not given)
* The complex of treP + crr is linked to alpha,alpha'-Trehalose 6-phosphate (relation type not given)
* The complex of srlE + CH47_512 [srlB] + srlA is linked to Sorbitol 6-phosphate (relation type not given)
* mtlA is linked to D-Mannitol 1-phosphate (relation type not given)
* The complex of CH47_747 [ulaA] + CH47_749 [ulaC] + CH47_748 [ulaB] is linked to L-Ascorbate 6-phosphate (relation type not given)
* The complex of celB group + chbB/CH47_3628 [celA]/CH47_712 [celA] + chbA is linked to N,N'-Diacetylchitobiose 6'-phosphate/6-Phospho-beta-D-glucosyl-(1,4)-D-glucose (relation type not given)
* ptsI -> ptsH/CH47_864 [fruB] (phosphorylation)
* ptsH/CH47_864 [fruB] -> CH47_866 [fruA] (phosphorylation)
* D-Glucose is linked to the complex of crr + ptsG (relation type not given)
* D-Mannose is linked to the complex of CH47_1173 [manZ] + CH47_1174 [manY] + manX (relation type not given)
* pfkB is linked to beta-D-Fructose 1,6-bisphosphate (relation type not given)
* N-Acetyl-D-glucosamine is linked to nagE (relation type not given)
* Maltose/D-Glucose is linked to the complex of CH47_1447 [malX] + crr (relation type not given)
* Sorbose is linked to the complex of CH47_2676 [sorM] + CH47_2675 [sorA] + sorB + CH47_2673 [sorF] (relation type not given)
* ptsP -> ptsO (phosphorylation)
* ptsO -> ptsN (phosphorylation)
* Sucrose is linked to CH47_2924 [scrA] (relation type not given)
* Arbutin/Salicin is linked to CH47_1536 [bglF]/CH47_833 [bglF] (relation type not given)
* Arbutin/Salicin/Cellobiose is linked to the complex of CH47_659 [ascF] + crr (relation type not given)
* Nitrogen is linked to ptsN (relation type not given)
* alpha,alpha-Trehalose is linked to the complex of treP + crr (relation type not given)
* N-Acetylmuramate is linked to the complex of murP + crr (relation type not given)
* D-Sorbitol is linked to the complex of srlE + CH47_512 [srlB] + srlA (relation type not given)
* Mannitol is linked to mtlA (relation type not given)
* Ascorbate is linked to the complex of CH47_747 [ulaA] + CH47_749 [ulaC] + CH47_748 [ulaB] (relation type not given)
* Cellobiose/Chitobiose is linked to the complex of celB group + chbB/CH47_3628 [celA]/CH47_712 [celA] + chbA (relation type not given)

[Genes]
* ptsI (CH47_602): phosphoenolpyruvate-protein phosphotransferase [K08483; EC 2.7.3.9]
* ptsH (CH47_603): phosphocarrier protein HPr [K02784]
* crr (CH47_601): glucose-specific phosphotransferase enzyme IIA component [K02777; EC 2.7.1.-]
* ptsG (CH47_1092): PTS system glucose-specific EIICB component [K02779; EC 2.7.1.199]
* nagE (CH47_2340): PTS system, N-acetylglucosamine-specific IIBC component [K02804; EC 2.7.1.193]
* CH47_1447: PTS system, glucose-like IIB component domain protein [K02791; EC 2.7.1.199, 2.7.1.208]
* CH47_2924: PTS system, sucrose-specific IIBC component [K02810; EC 2.7.1.211]
* CH47_1536: PTS system, beta-glucoside-specific IIABC component family protein [K02757; EC 2.7.1.-]
* CH47_833: phosphotransferase system, EIIB family protein [K02757; EC 2.7.1.-]
* CH47_659: PTS system, glucose-like IIB component domain protein [K02753; EC 2.7.1.-]
* CH47_2568: PTS system, alpha-glucoside-specific IIBC component domain protein [K02750; EC 2.7.1.208, 2.7.1.-]
* treP (CH47_4019): PTS system, trehalose-specific IIBC component [K02819; EC 2.7.1.201]
* murP (CH47_4109): PTS system N-acetylmuramic acid-specific EIIBC component [K11192; EC 2.7.1.192]
* mtlA (CH47_3581): PTS system mannitol-specific EIICBA component [K02800; EC 2.7.1.197]
* chbA (CH47_3626): N,N'-diacetylchitobiose-specific phosphotransferase enzyme IIA component [K02759; EC 2.7.1.196, 2.7.1.205]
* chbA (CH47_373): N,N'-diacetylchitobiose-specific phosphotransferase enzyme IIA component [K02759; EC 2.7.1.196, 2.7.1.205]
* chbA (CH47_709): N,N'-diacetylchitobiose-specific phosphotransferase enzyme IIA component [K02759; EC 2.7.1.196, 2.7.1.205]
* CH47_3628: PTS system, Lactose/Cellobiose specific IIB subunit [K02760; EC 2.7.1.196, 2.7.1.205]
* chbB (CH47_370): N,N'-diacetylchitobiose-specific phosphotransferase enzyme IIB component [K02760; EC 2.7.1.196, 2.7.1.205]
* CH47_712: PTS system, Lactose/Cellobiose specific IIB subunit [K02760; EC 2.7.1.196, 2.7.1.205]
* CH47_3627: PTS system, lactose/cellobiose IIC component family protein [K02761]
* CH47_3629: PTS system, lactose/cellobiose IIC component family protein [K02761]
* celB (CH47_371): PTS system, cellobiose-specific IIC component [K02761]
* CH47_711: PTS system, lactose/cellobiose IIC component family protein [K02761]
* manX (CH47_1175): PTS system mannose-specific EIIAB component [K02794; EC 2.7.1.191]
* CH47_1174: PTS system, mannose/fructose/sorbose, IIC component family protein [K02795]
* CH47_1173: PTS system, mannose/fructose/sorbose, IID component family protein [K02796]
* CH47_2673: PTS system, mannose/fructose/sorbose family, IIA component domain protein [K02812; EC 2.7.1.206]
* sorB (CH47_2674): sorbose-specific phosphotransferase enzyme IIB component [K02813; EC 2.7.1.206]
* CH47_2675: PTS system, mannose/fructose/sorbose, IIC component family protein [K02814]
* CH47_2676: PTS system, mannose/fructose/sorbose, IID component family protein [K02815]
* CH47_512: PTS system glucitol/sorbitol-specific IIA component family protein [K02781; EC 2.7.1.198]
* srlE (CH47_513): glucitol/sorbitol-specific phosphotransferase enzyme IIB component [K02782; EC 2.7.1.198]
* srlA (CH47_514): glucitol/sorbitol permease IIC component [K02783]
* CH47_749: phosphoenolpyruvate-dependent sugar phosphotransferase system, EIIA 2 family protein [K02821; EC 2.7.1.194]
* CH47_748: PTS system, Lactose/Cellobiose specific IIB subunit [K02822; EC 2.7.1.194]
* CH47_747: PTS system sugar-specific permease component family protein [K03475]
* CH47_864: phosphocarrier, HPr family protein [K11183; EC 2.7.1.202]
* CH47_866: PTS system, Fru family, IIB component domain protein [K02770; EC 2.7.1.202]
* pfkB (CH47_865): 1-phosphofructokinase [K00882; EC 2.7.1.56]
* ptsP (CH47_223): phosphoenolpyruvate-protein phosphotransferase [K08484; EC 2.7.3.9]
* ptsO (CH47_4034): phosphocarrier protein NPr [K08485]
* ptsN (CH47_4036): PTS IIA-like nitrogen-regulatory protein PtsN [K02806; EC 2.7.1.-]

Name of this pathway: Phosphotransferase system (PTS) - Yersinia enterocolitica WA
KEGG pathway yew02060
Class: Environmental Information Processing > Membrane transport

The phosphoenolpyruvate (PEP)-dependent phosphotransferase system (PTS) is a major mechanism used by bacteria for uptake of carbohydrates, particularly hexoses, hexitols, and disaccharides, where the source of energy is from PEP. The PTS consists of two general components, enzyme I (EI) and histidine phosphocarrier protein (HPr), and of membrane-bound sugar specific permeases (enzymes II). Each enzyme II (EII) complex consists of one or two hydrophobic integral membrane domains (domains C and D) and two hydrophilic domains (domains A and B). EII complexes may exist as distinct proteins or as a single multidomain protein. The PTS catalyzes the uptake of carbohydrates and their conversion into their respective phosphoesters during transport. There are four successive phosphoryl transfers in the PTS. Initial autophosphorylation of EI, using PEP as a substrate, is followed by transfer of the phosphoryl group from EI to HPr. EIIA catalyzes the self-phosphoryl transfer from HPr after which the phosphoryl group is transferred to histidine or cysteine residues of EIIB. The sugar is transported through the membrane-bound EIIC and is phosphorylated by the appropriate sugar-specific EIIB.
